Aminobenzoate degradation in Gardnerella vaginalis
Subsystem of 2702.166 (emmamglass/bacterialvaginosis_interactions), a genome-scale metabolic model of Gardnerella vaginalis. It holds 3 reactions and 3 genes.
The model file names no subsystems; reactions are grouped by the subsystem or pathway that their identifiers have in BiGG, VMH, KEGG or MetaCyc, so a group may be only a fragment of its pathway.
The model names genes by KEGG entries, such as lagg:B0E33_10030. These are probably homologs, not this organism's own genes.

reaction | equation | compartment | EC | gene rule | PMID
rxn31962_c: nitrosobenzene:NADP+ oxidoreductase | Nitrobenzol + NADPH + H+ <-> Nitrosobenzene + H2O + NADP | cytosol | 1.7.1.- | ag:AAK26512 | -
rxn32220_c: hydroxylaminobenzene:NADP+ oxidoreductase | NADPH + H+ + Nitrosobenzene <-> N-Hydroxyarylamine + NADP | cytosol | 1.7.1.- | ag:AAK26512 | -
rxn03869_c: Acylamide aminohydrolase | Benzamide + H2O -> NH3 + Benzoate | cytosol | 3.5.1.4 | lagg:B0E33_10030 or vei:Veis_0353 | -

Genes: ag:AAK26512, lagg:B0E33_10030, vei:Veis_0353